IEC1907 (opencobra/cobratoolbox): Fatty acid oxidation
Organism: Homo sapiens
62 reactions and 16 genes.
The model file names no subsystems; reactions are grouped by the subsystem or pathway that their identifiers have in BiGG, VMH, KEGG or MetaCyc, so a group may be only a fragment of its pathway.

reaction | equation | compartment | EC | gene rule | PMID
production of propionylcarnitine | L-Carnitine + Propanoyl-CoA -> CoA + propionyl-carnitine | cytosol | - | - | -
transport of butyryl carnitine in the mitochondrial matrix for final hydrolysis | CoA + butyryl carnitine <-> L-Carnitine + Butanoyl-CoA | mitochondrion | - | - | -
production of octanoylcarnitine | L-Carnitine + Octanoyl-CoA (n-C8:0CoA) <-> CoA + octanoyl carnitine | cytosol | - | - | -
transport of octanoyl carnitine into the extra cellular space | octanoyl carnitine [cytosol] -> octanoyl carnitine [extracellular space] | several | - | - | -
fatty acid beta oxidation(C10:1-->C8)m | CoA + NAD+ + H2O + trans-Dec-2-enoyl-CoA -> NADH + H+ + Acetyl-CoA + Octanoyl-CoA (n-C8:0CoA) | mitochondrion | - | ECHS1 and HADH and ACAA2 | -
fatty acid beta oxidation(C8-->C6)m | CoA + NAD+ + H2O + FAD + Octanoyl-CoA (n-C8:0CoA) -> NADH + H+ + Acetyl-CoA + FADH2 + Hexanoyl-CoA (n-C6:0CoA) | mitochondrion | - | ACADM and ECHS1 and HADH and ACAA2 | -
fatty acid beta oxidation(C6-->C4)m | CoA + NAD+ + H2O + FAD + Hexanoyl-CoA (n-C6:0CoA) -> NADH + H+ + Butanoyl-CoA + Acetyl-CoA + FADH2 | mitochondrion | - | ACADM and ECHS1 and HADH and ACAA2 | -
fatty acid beta oxidation(C16:1-->C14:1)m | CoA + NAD+ + H2O + Hexadecenoyl-CoA (n-C16:1CoA) + FAD -> NADH + H+ + Acetyl-CoA + FADH2 + 7-tetradecenoylcoa | mitochondrion | - | - | -
fatty acid beta oxidation(C14:1-->C12:1)m | CoA + NAD+ + H2O + FAD + 7-tetradecenoylcoa -> NADH + H+ + Acetyl-CoA + FADH2 + 5-dodecenoylcoa | mitochondrion | - | - | -
fatty acid beta oxidation(C12:1-->C10:1)m | CoA + NAD+ + H2O + FAD + 5-dodecenoylcoa -> NADH + H+ + Acetyl-CoA + FADH2 + 3-decenoylcoa | mitochondrion | - | - | -
Beta oxidation  fatty acid | 5 CoA + 5 NAD+ + 5 H2O + Octadecenoyl-CoA (n-C18:1CoA) + 4 FAD -> 5 NADH + 5 H+ + 5 Acetyl-CoA + 4 FADH2 + Octanoyl-CoA (n-C8:0CoA) | mitochondrion | - | (ACADM) or (ACADS) | -
Beta oxidation of fatty acid | 5 CoA + 5 NAD+ + 5 H2O + 3 FAD + linoleic coenzyme A -> 5 NADH + 5 H+ + 5 Acetyl-CoA + 3 FADH2 + Octanoyl-CoA (n-C8:0CoA) | mitochondrion | - | (ACADM) or (ACADS) | -
fatty acid beta oxidation(C18:2-->C16:2)m | CoA + NAD+ + H2O + FAD + linoleic coenzyme A -> NADH + H+ + Acetyl-CoA + FADH2 + 7,10-hexadecadienoylcoa | mitochondrion | - | ACADVL and HADHA and HADHB | -
fatty acid beta oxidation(C16:2-->C14:2)m | CoA + NAD+ + H2O + FAD + 7,10-hexadecadienoylcoa -> NADH + H+ + Acetyl-CoA + FADH2 + 5,8-tetradecadienoylcoa | mitochondrion | - | ACADVL and HADHA and HADHB | -
fatty acid beta oxidation(C14:2-->C12:2)m | CoA + NAD+ + H2O + FAD + 5,8-tetradecadienoylcoa -> NADH + H+ + Acetyl-CoA + FADH2 + 3,6-dodecadienoylcoa | mitochondrion | - | ACADVL and HADHA and HADHB | -
isomerization(C12:2)m | 3,6-dodecadienoylcoa -> 2,6-dodecadienoylcoa | mitochondrion | - | ECI1 | -
fatty acid beta oxidation(C12:2-->C10:1)m | CoA + NAD+ + H2O + 2,6-dodecadienoylcoa -> NADH + H+ + Acetyl-CoA + 4-decenoylcoa | mitochondrion | - | ECHS1 and HADH and ACAA2 | -
fatty acid beta oxidation(C10:1-->C10:2)m | FAD + 4-decenoylcoa -> FADH2 + 2,4-decadienoylcoa | mitochondrion | - | ACADM | -
reduction(C10:2-->C10:1)m | H+ + 2,4-decadienoylcoa + NADPH -> 3-decenoylcoa + NADP+ | mitochondrion | - | DECR1 | -
fatty acid beta oxidation(C18:3-->C16:3)gm | CoA + NAD+ + H2O + FAD + gamma-linolenoyl-CoA(4-) -> NADH + H+ + Acetyl-CoA + FADH2 + 4,7,10-hexadecatrienoylcoa | mitochondrion | - | ACADVL and HADHA and HADHB | -
fatty acid beta oxidation(C16:3-->C16:4)gm | FAD + 4,7,10-hexadecatrienoylcoa -> FADH2 + 2,4,7,10-hexadecatetraenoylcoa | mitochondrion | - | ACADVL | -
fatty acid beta oxidation(C16:4-->C16:3)gm | H+ + NADPH + 2,4,7,10-hexadecatetraenoylcoa -> NADP+ + 3,7,10-hexadecatrienoylcoa | mitochondrion | - | DECR1 | -
isomerization(C16:3)gm | 3,7,10-hexadecatrienoylcoa -> 2,7,10-hexadecatrienoylcoa | mitochondrion | - | ECI1 | -
fatty acid beta oxidation(C16:3-->C14:2)gm | CoA + NAD+ + H2O + 2,7,10-hexadecatrienoylcoa -> NADH + H+ + Acetyl-CoA + 5,8-tetradecadienoylcoa | mitochondrion | - | HADHA and HADHB | -
fatty acid beta oxidation(C18:3-->C16:3)m | CoA + NAD+ + alpha-Linolenoyl-CoA + H2O + FAD -> NADH + H+ + Acetyl-CoA + FADH2 + 7,10,13-hexadecatrienoylcoa | mitochondrion | - | ACADVL and HADHA and HADHB | -
fatty acid beta oxidation(C16:3-->C14:3)m | CoA + NAD+ + H2O + FAD + 7,10,13-hexadecatrienoylcoa -> NADH + H+ + Acetyl-CoA + FADH2 + 5,8,11-tetradecatrienoylcoa | mitochondrion | - | ACADVL and HADHA and HADHB | -
fatty acid beta oxidation(C14:3-->C12:3)m | CoA + NAD+ + H2O + FAD + 5,8,11-tetradecatrienoylcoa -> NADH + H+ + Acetyl-CoA + FADH2 + 3,6,9-dodecatrienoylcoa | mitochondrion | - | ACADVL and HADHA and HADHB | -
isomerization(C12:3)m | 3,6,9-dodecatrienoylcoa -> 2,6,9-dodecatrienoylcoa | mitochondrion | - | ECI1 | -
fatty acid beta oxidation(C12:3-->C10:2)m | CoA + NAD+ + H2O + 2,6,9-dodecatrienoylcoa -> NADH + H+ + Acetyl-CoA + 4,7-decadienoylcoa | mitochondrion | - | ECHS1 and HADH and ACAA2 | -
fatty acid beta oxidation(C10:2-->C10:3)m | FAD + 4,7-decadienoylcoa -> FADH2 + 2,4,7-decatrienoylcoa | mitochondrion | - | ACADM | -
fatty acid beta oxidation(C10:3-->C10:2)m | H+ + NADPH + 2,4,7-decatrienoylcoa -> NADP+ + 3,7-decadienoylcoa | mitochondrion | - | DECR1 | -
isomerization(C10:2)m | 3,7-decadienoylcoa -> 2,7-decadienoylcoa | mitochondrion | - | ECI1 | -
fatty acid beta oxidation(C10:2-->C8:1)m | CoA + NAD+ + H2O + 2,7-decadienoylcoa -> NADH + H+ + Acetyl-CoA + 5-octenoylcoa | mitochondrion | - | ECHS1 and HADH and ACAA2 | -
fatty acid beta oxidation(C8:1-->C6:1)m | CoA + NAD+ + H2O + FAD + 5-octenoylcoa -> NADH + H+ + Acetyl-CoA + FADH2 + 3-hexenoylcoa | mitochondrion | - | ACADM and ECHS1 and HADH and ACAA2 | -
isomerization(C6:1)m | 3-hexenoylcoa -> trans-Hex-2-enoyl-CoA | mitochondrion | - | ECI1 | -
fatty acid beta oxidation(C6:1-->C4:0)m | CoA + NAD+ + H2O + trans-Hex-2-enoyl-CoA -> NADH + H+ + Butanoyl-CoA + Acetyl-CoA | mitochondrion | - | ECHS1 and HADH and ACAA2 | -
fatty acid beta oxidation(C18:4-->C16:4)x | CoA + O2 + H2O + NAD+ + stearidonyl coenzyme A -> Acetyl-CoA + Hydrogen peroxide + NADH + H+ + 4,7,10,13-hexadecatetraenoylcoa | peroxisome | - | ACOX1 and EHHADH and HSD17B4 and ACAA1 | -
fatty acid beta oxidation(C16:4-->C16:5)x | O2 + 4,7,10,13-hexadecatetraenoylcoa -> Hydrogen peroxide + 2,4,7,10,13-hexadecapentaenoylcoa | peroxisome | - | ACOX1 | -
fatty acid beta oxidation(C16:5-->C16:4)x | H+ + NADPH + 2,4,7,10,13-hexadecapentaenoylcoa -> NADP+ + 3,7,10,13-hexadecatetraenoylcoa | peroxisome | - | DECR2 | -
isomerization(C16:4)x | 3,7,10,13-hexadecatetraenoylcoa -> 2,7,10,13-hexadecatetraenoylcoa | peroxisome | - | EHHADH or ECI2 | -
fatty acid beta oxidation(C16:4-->C14:3)x | CoA + H2O + NAD+ + 2,7,10,13-hexadecatetraenoylcoa -> Acetyl-CoA + NADH + H+ + 5,8,11-tetradecatrienoylcoa | peroxisome | - | EHHADH and HSD17B4 and ACAA1 | -
fatty acid beta oxidation(C14:3-->C12:3)x | CoA + O2 + H2O + NAD+ + 5,8,11-tetradecatrienoylcoa -> Acetyl-CoA + Hydrogen peroxide + NADH + H+ + 3,6,9-dodecatrienoylcoa | peroxisome | - | ACOX1 and EHHADH and HSD17B4 and ACAA1 | -
isomerization(C12:3)x | 3,6,9-dodecatrienoylcoa -> 2,6,9-dodecatrienoylcoa | peroxisome | - | EHHADH or ECI2 | -
fatty acid beta oxidation(C12:3-->C10:2)x | CoA + H2O + NAD+ + 2,6,9-dodecatrienoylcoa -> Acetyl-CoA + 4,7-decadienoylcoa + NADH + H+ | peroxisome | - | EHHADH and HSD17B4 and ACAA1 | -
fatty acid beta oxidation(C10:2-->C10:3)x | O2 + 4,7-decadienoylcoa -> Hydrogen peroxide + 2,4,7-decatrienoylcoa | peroxisome | - | ACOX1 | -
fatty acid beta oxidation(C10:3-->C10:2)x | 2,4,7-decatrienoylcoa + H+ + NADPH -> 3,7-decadienoylcoa + NADP+ | peroxisome | - | DECR2 | -
isomerization(C10:2)x | 3,7-decadienoylcoa -> 2,7-decadienoylcoa | peroxisome | - | EHHADH or ECI2 | -
fatty acid beta oxidation(C10:2-->C8:1)x | CoA + H2O + 2,7-decadienoylcoa + NAD+ -> Acetyl-CoA + 5-octenoylcoa + NADH + H+ | peroxisome | - | EHHADH and HSD17B4 and ACAA1 | -
fatty acid beta oxidation(C8:1-->C6:1)x | CoA + O2 + H2O + NAD+ + 5-octenoylcoa -> Acetyl-CoA + Hydrogen peroxide + NADH + H+ + 3-hexenoylcoa | peroxisome | - | ACOX1 and EHHADH and HSD17B4 and ACAA1 | -
isomerization(C6:1)x | 3-hexenoylcoa -> trans-Hex-2-enoyl-CoA | peroxisome | - | EHHADH or ECI2 | -
fatty acid beta oxidation(C6:1-->C4:0)x | CoA + H2O + NAD+ + trans-Hex-2-enoyl-CoA -> Acetyl-CoA + Butanoyl-CoA + NADH + H+ | peroxisome | - | EHHADH and HSD17B4 and ACAA1 | -
Beta oxidation of long chain fatty acid | CoA + NAD+ + arachidyl coenzyme A + H2O + FAD -> NADH + H+ + Acetyl-CoA + FADH2 + Stearoyl-CoA (n-C18:0CoA) | mitochondrion | - | (ACADS) or (ACADM) | -
Beta oxidation of long chain fatty acid | CoA + NAD+ + H2O + FAD + Stearoyl-CoA (n-C18:0CoA) -> NADH + H+ + Acetyl-CoA + FADH2 + Palmitoyl-CoA (n-C16:0CoA) | mitochondrion | - | (ACADM) or (ACADM) or (ACADS) or (ACADS) | -
Beta oxidation of long chain fatty acid | 9 CoA + 9 NAD+ + 9 H2O + arachidonoyl-CoA(4-) + 5 FAD -> 9 NADH + 9 H+ + 10 Acetyl-CoA + 5 FADH2 | mitochondrion | - | (ACADS) or (ACADS) or (ACADM) or (ACADM) | -
Beta oxidation of fatty acid | CoA + NAD+ + H2O + timnodonyl coenzyme A -> NADH + H+ + Acetyl-CoA + stearidonyl coenzyme A | mitochondrion | - | (ACADM) or (ACADS) | -
fatty acid beta oxidation(C18:4-->C16:4)m | CoA + NAD+ + H2O + FAD + stearidonyl coenzyme A -> NADH + H+ + Acetyl-CoA + FADH2 + 4,7,10,13-hexadecatetraenoylcoa | mitochondrion | - | ACADVL and HADHA and HADHB | -
fatty acid beta oxidation(C16:4-->C16:5)m | FAD + 4,7,10,13-hexadecatetraenoylcoa -> FADH2 + 2,4,7,10,13-hexadecapentenoylcoa | mitochondrion | - | ACADVL | -
fatty acid beta oxidation (C16:5-->C16:4)m | H+ + NADPH + 2,4,7,10,13-hexadecapentenoylcoa -> NADP+ + 3,7,10,13-hexadecatetraenoylcoa | mitochondrion | - | DECR1 | -
isomerization(C16:4)m | 3,7,10,13-hexadecatetraenoylcoa -> 2,7,10,13-hexadecatetraenoylcoa | mitochondrion | - | ECI1 | -
fatty acid beta oxidation(C16:4-->C14:3)m | CoA + NAD+ + H2O + 2,7,10,13-hexadecatetraenoylcoa -> NADH + H+ + Acetyl-CoA + 5,8,11-tetradecatrienoylcoa | mitochondrion | - | HADHA and HADHB | -
fatty acid beta oxidation(C8-->C6)x | CoA + O2 + H2O + NAD+ + Octanoyl-CoA (n-C8:0CoA) -> Acetyl-CoA + Hydrogen peroxide + NADH + H+ + Hexanoyl-CoA (n-C6:0CoA) | peroxisome | - | ACOX1 and EHHADH and HSD17B4 and ACAA1 | -
fatty acid beta oxidation(C6-->C4)x | CoA + O2 + H2O + NAD+ + Hexanoyl-CoA (n-C6:0CoA) -> Acetyl-CoA + Butanoyl-CoA + Hydrogen peroxide + NADH + H+ | peroxisome | - | ACOX1 and EHHADH and HSD17B4 and ACAA1 | -

Genes: ACADM, ECHS1, HADH, ACAA2, DECR1, ACOX1, EHHADH, HSD17B4, ACAA1, ECI1, ECI2, DECR2, ACADVL, HADHA, HADHB, ACADS